Pyrimidine synthesis in Salmonella enterica subsp enterica serovar Agona str 60 O 08
Subsystem of AGORA2 Salmonella enterica subsp enterica serovar Agona str 60 O 08, a genome-scale metabolic model of Salmonella enterica subsp enterica serovar Agona str 60 O 08, version 2.01. It holds 23 reactions and 21 genes.

1. Carbamoyl-Phosphate Synthase (Glutamine-Hydrolysing) (CBPS), EC 6.3.5.5
   2 ATP + L-glutamine + H2O + Bicarbonate -> 2 ADP + Carbamoyl phosphate + L-glutamate + 2 H+ + phosphate  (cytosol)
   Genes: 1265664.3.292_4.peg or 1265664.3.293_1.peg

2. aspartate carbamoyltransferase (ASPCT), EC 2.1.3.2
   L-aspartate + Carbamoyl phosphate -> N-Carbamoyl-L-aspartate + H+ + phosphate  (cytosol)
   Genes: 1265664.3.805_5.peg

3. Dihydroorotase (DHORTS), EC 3.5.2.3
   (S)-dihydroorotate + H2O <-> N-Carbamoyl-L-aspartate + H+  (cytosol)
   Genes: 1265664.3.411_6.peg

4. CTP Synthase (Glutamine) (CTPS2), EC 6.3.4.2
   ATP + L-glutamine + H2O + UTP -> ADP + CTP + L-glutamate + 2 H+ + phosphate  (cytosol)
   Genes: 1265664.3.3904_19.peg

5. dihydoorotic acid dehydrogenase (quinone8) (DHORD2), EC 1.3.5.2
   (S)-dihydroorotate + Ubiquinone-8 -> Orotate + Ubiquinol-8  (cytosol)
   Genes: 1265664.3.2494_12.peg

6. Orotidine-5-phosphate pyrophosphate phosphoribosyltransferase (OROTPT), EC 2.4.2.10
   Orotate + 5-Phospho-alpha-D-ribose 1-diphosphate -> Orotidine 5-phosphate + Diphosphate  (cytosol)
   Genes: 1265664.3.2927_13.peg

7. Orotidine-5-Phosphate Decarboxylase (OMPDC), EC 4.1.1.23
   H+ + Orotidine 5-phosphate -> CO2 + UMP  (cytosol)
   Genes: 1265664.3.1829_14.peg

8. dihydroorotic acid (menaquinone-8) (DHORD5), EC 1.3.5.2
   (S)-dihydroorotate + Menaquinone 8 -> Menaquinol 8 + Orotate  (cytosol)
   Genes: 1265664.3.2494_12.peg

9. Uridine Kinase (ATP:Uridine) (URIK1), EC 2.7.1.213, 2.7.1.48
   ATP + Uridine -> ADP + H+ + UMP  (cytosol)
   Genes: SA60_RS20330 or WP_000132082.1 or (WP_000806795.1 or SA60_RS07125)

10. cytidine kinase (dCTP:Cytidine) (URIK10), EC 2.7.1.48
   Cytidine + dCTP -> CMP + dCDP + H+  (cytosol)
   Genes: SA60_RS20330 or (WP_000806795.1 or SA60_RS07125)

11. cytidine kinase (dUTP:Cytidine) (URIK11), EC 2.7.1.48
   Cytidine + dUTP -> CMP + dUDP + H+  (cytosol)
   Genes: SA60_RS20330 or (WP_000806795.1 or SA60_RS07125)

12. cytidine kinase (dATP:Cytidine) (URIK12), EC 2.7.1.48
   Cytidine + dATP -> CMP + dADP + H+  (cytosol)
   Genes: SA60_RS20330 or (WP_000806795.1 or SA60_RS07125)

13. cytidine kinase (dGTP:Cytidine) (URIK13), EC 2.7.1.48
   Cytidine + dGTP -> CMP + dGDP + H+  (cytosol)
   Genes: SA60_RS20330 or (SA60_RS07125 or WP_000806795.1)

14. cytidine kinase (dTTP:Cytidine) (URIK14), EC 2.7.1.48
   Cytidine + dTTP -> CMP + dTDP + H+  (cytosol)
   Genes: SA60_RS20330 or (WP_000806795.1 or SA60_RS07125)

15. uridine kinase (GTP:Uridine) (URIK2), EC 2.7.1.48
   GTP + Uridine -> GDP + H+ + UMP  (cytosol)
   Genes: SA60_RS20330 or WP_000132082.1 or (SA60_RS07125 or WP_000806795.1)

16. uridine kinase (ITP:Uridine) (URIK3), EC 2.7.1.48
   ITP(3-) + Uridine -> H+ + IDP(3-) + UMP  (cytosol)
   Genes: SA60_RS20330 or WP_000132082.1 or (SA60_RS07125 or WP_000806795.1)

17. uridine kinase (UTP:Uridine) (URIK4), EC 2.7.1.48
   Uridine + UTP -> H+ + UDP + UMP  (cytosol)
   Genes: SA60_RS20330 or (SA60_RS07125 or WP_000806795.1)

18. uridine kinase (dCTP:Uridine) (URIK5), EC 2.7.1.48
   dCTP + Uridine -> dCDP + H+ + UMP  (cytosol)
   Genes: SA60_RS20330 or (WP_000806795.1 or SA60_RS07125)

19. uridine kinase (dUTP:Uridine) (URIK6), EC 2.7.1.48
   dUTP + Uridine -> dUDP + H+ + UMP  (cytosol)
   Genes: SA60_RS20330 or (SA60_RS07125 or WP_000806795.1)

20. uridine kinase (dATP:Uridine) (URIK7), EC 2.7.1.48
   dATP + Uridine -> dADP + H+ + UMP  (cytosol)
   Genes: SA60_RS20330 or (SA60_RS07125 or WP_000806795.1)

21. uridine kinase (dGTP:Uridine) (URIK8), EC 2.7.1.48
   dGTP + Uridine -> dGDP + H+ + UMP  (cytosol)
   Genes: SA60_RS20330 or (WP_000806795.1 or SA60_RS07125)

22. uridine kinase (dTTP:Uridine) (URIK9), EC 2.7.1.48
   dTTP + Uridine -> dTDP + H+ + UMP  (cytosol)
   Genes: SA60_RS20330 or (WP_000806795.1 or SA60_RS07125)

23. yUMP synthetase (YUMPS), EC 4.2.1.70
   alpha-D-Ribose 5-phosphate + uracil <-> H2O + Pseudouridine 5-phosphate  (cytosol)
   Genes: (SA60_RS21155 and SA60_RS14335) or (SA60_RS19375 and SA60_RS15095 and (WP_000079130.1 or SA60_RS18595) and SA60_RS09110 and SA60_RS23345 and SA60_RS08860)

Genes: 1265664.3.805_5.peg, 1265664.3.292_4.peg, 1265664.3.293_1.peg, 1265664.3.3904_19.peg, 1265664.3.2494_12.peg, 1265664.3.411_6.peg, 1265664.3.1829_14.peg, 1265664.3.2927_13.peg, SA60_RS20330, WP_000132082.1, WP_000806795.1, SA60_RS07125, SA60_RS21155, SA60_RS14335, SA60_RS19375, SA60_RS15095, WP_000079130.1, SA60_RS18595, SA60_RS09110, SA60_RS23345, SA60_RS08860